# Biosynthesis of secondary metabolites - Brucella anthropi OAB (part 1 of 3)
KEGG pathway oah01110
Organism: Brucella anthropi OAB (Prokaryotes > Bacteria > Alphaproteobacteria > Brucella)
The steps and any description are KEGG's general ones. This genome's genes are matched to them by orthology.
Class: Pathway map

[Valine/isoleucine biosynthesis, pyruvate => valine / 2-oxobutanoate => isoleucine (module M00019, complete in this genome)]
(1) Pyruvate <=> (S)-2-Acetolactate. (S)-2-Acetolactate + CO2 <=> 2 Pyruvate (R00226, EC 2.2.1.6). Catalysed by acetolactate synthase I/II/III large subunit: ilvB (DR92_1290), DR92_4172, DR92_976; acetolactate synthase I/III small subunit: ilvN (DR92_1291).
(2) (S)-2-Acetolactate <=> 3-Hydroxy-3-methyl-2-oxobutanoic acid (R05071, EC 1.1.1.86). Catalysed by ketol-acid reductoisomerase: ilvC (DR92_1299).
(3) 3-Hydroxy-3-methyl-2-oxobutanoic acid <=> (R)-2,3-Dihydroxy-3-methylbutanoate. (R)-2,3-Dihydroxy-3-methylbutanoate + NADP+ <=> 3-Hydroxy-3-methyl-2-oxobutanoic acid + NADPH + H+ (R04440, EC 1.1.1.86). Catalysed by ketol-acid reductoisomerase: ilvC.
* Alternative to steps 2-3: (S)-2-Acetolactate => (R)-2,3-Dihydroxy-3-methylbutanoate. (R)-2,3-Dihydroxy-3-methylbutanoate + NADP+ <=> (S)-2-Acetolactate + NADPH + H+ (R04439, EC 1.1.1.86). Catalysed by ketol-acid reductoisomerase: ilvC.
(4) (R)-2,3-Dihydroxy-3-methylbutanoate <=> 3-Methyl-2-oxobutanoic acid. (R)-2,3-Dihydroxy-3-methylbutanoate <=> 3-Methyl-2-oxobutanoic acid + H2O (R04441, EC 4.2.1.9). Catalysed by dihydroxy-acid dehydratase: ilvD (DR92_135).
(5) 3-Methyl-2-oxobutanoic acid <=> L-Valine. L-Valine + 2-Oxoglutarate <=> 3-Methyl-2-oxobutanoic acid + L-Glutamate (R01214, EC 2.6.1.42). Catalysed by branched-chain amino acid aminotransferase: ilvE (DR92_1131), DR92_2720.
(6) New starting compound: 2-Oxobutanoate <=> (S)-2-Aceto-2-hydroxybutanoate. Pyruvate + 2-Oxobutanoate <=> (S)-2-Aceto-2-hydroxybutanoate + CO2 (R08648, EC 2.2.1.6). Catalysed by acetolactate synthase I/II/III large subunit: ilvB, DR92_4172, DR92_976; acetolactate synthase I/III small subunit: ilvN.
(7) (S)-2-Aceto-2-hydroxybutanoate <=> (R)-3-Hydroxy-3-methyl-2-oxopentanoate (R05069, EC 1.1.1.86). Catalysed by ketol-acid reductoisomerase: ilvC.
(8) (R)-3-Hydroxy-3-methyl-2-oxopentanoate <=> (R)-2,3-Dihydroxy-3-methylpentanoate. (R)-2,3-Dihydroxy-3-methylpentanoate + NADP+ <=> (R)-3-Hydroxy-3-methyl-2-oxopentanoate + NADPH + H+ (R05068, EC 1.1.1.86). Catalysed by ketol-acid reductoisomerase: ilvC.
(9) (R)-2,3-Dihydroxy-3-methylpentanoate <=> (S)-3-Methyl-2-oxopentanoic acid. (R)-2,3-Dihydroxy-3-methylpentanoate <=> (S)-3-Methyl-2-oxopentanoic acid + H2O (R05070, EC 4.2.1.9). Catalysed by dihydroxy-acid dehydratase: ilvD.
(10) (S)-3-Methyl-2-oxopentanoic acid <=> L-Isoleucine. L-Isoleucine + 2-Oxoglutarate <=> (S)-3-Methyl-2-oxopentanoic acid + L-Glutamate (R02199, EC 2.6.1.42). Catalysed by branched-chain amino acid aminotransferase: ilvE, DR92_2720.

[Histidine biosynthesis, PRPP => histidine (module M00026, complete in this genome)]
(1) 5-Phospho-alpha-D-ribose 1-diphosphate <=> 1-(5-Phospho-D-ribosyl)-ATP. 1-(5-Phospho-D-ribosyl)-ATP + Diphosphate <=> ATP + 5-Phospho-alpha-D-ribose 1-diphosphate (R01071, EC 2.4.2.17). Catalysed by ATP phosphoribosyltransferase: hisG (DR92_3484); ATP phosphoribosyltransferase regulatory subunit: DR92_3485.
(2) 1-(5-Phospho-D-ribosyl)-ATP <=> Phosphoribosyl-AMP. 1-(5-Phospho-D-ribosyl)-ATP + H2O <=> Phosphoribosyl-AMP + Diphosphate (R04035, EC 3.6.1.31). Catalysed by phosphoribosyl-ATP pyrophosphohydrolase: hisE (DR92_370).
(3) Phosphoribosyl-AMP <=> 5-(5-Phospho-D-ribosylaminoformimino)-1-(5-phosphoribosyl)-imidazole-4-carboxamide. Phosphoribosyl-AMP + H2O <=> 5-(5-Phospho-D-ribosylaminoformimino)-1-(5-phosphoribosyl)-imidazole-4-carboxamide (R04037, EC 3.5.4.19). Catalysed by phosphoribosyl-AMP cyclohydrolase: DR92_1655.
(4) 5-(5-Phospho-D-ribosylaminoformimino)-1-(5-phosphoribosyl)-imidazole-4-carboxamide <=> N-(5'-Phospho-D-1'-ribulosylformimino)-5-amino-1-(5''-phospho-D-ribosyl)-4-imidazolecarboxamide (R04640, EC 5.3.1.16). Catalysed by phosphoribosylformimino-5-aminoimidazole carboxamide ribotide isomerase: hisA (DR92_372).
(5) N-(5'-Phospho-D-1'-ribulosylformimino)-5-amino-1-(5''-phospho-D-ribosyl)-4-imidazolecarboxamide <=> D-erythro-1-(Imidazol-4-yl)glycerol 3-phosphate. N-(5'-Phospho-D-1'-ribulosylformimino)-5-amino-1-(5''-phospho-D-ribosyl)-4-imidazolecarboxamide + L-Glutamine <=> D-erythro-1-(Imidazol-4-yl)glycerol 3-phosphate + 1-(5'-Phosphoribosyl)-5-amino-4-imidazolecarboxamide + L-Glutamate (R04558, EC 4.3.2.10). Catalysed by imidazole glycerol-phosphate synthase subunit HisF: hisF (DR92_371); imidazole glycerol-phosphate synthase subunit HisH: hisH (DR92_373).
(6) D-erythro-1-(Imidazol-4-yl)glycerol 3-phosphate <=> 3-(Imidazol-4-yl)-2-oxopropyl phosphate. D-erythro-1-(Imidazol-4-yl)glycerol 3-phosphate <=> 3-(Imidazol-4-yl)-2-oxopropyl phosphate + H2O (R03457, EC 4.2.1.19). Catalysed by imidazoleglycerol-phosphate dehydratase: DR92_375.
(7) 3-(Imidazol-4-yl)-2-oxopropyl phosphate <=> L-Histidinol phosphate. L-Histidinol phosphate + 2-Oxoglutarate <=> 3-(Imidazol-4-yl)-2-oxopropyl phosphate + L-Glutamate (R03243, EC 2.6.1.9). Catalysed by histidinol-phosphate aminotransferase: DR92_2127, hisC (DR92_2912), hisC (DR92_535).
(8) L-Histidinol phosphate <=> L-Histidinol. L-Histidinol phosphate + H2O <=> L-Histidinol + Orthophosphate (R03013, EC 3.1.3.15). Catalysed by histidinol-phosphatase: hisN (DR92_3967).
(9) L-Histidinol <=> L-Histidinal. L-Histidinol + NAD+ <=> L-Histidinal + NADH + H+ (R03012, EC 1.1.1.23). Catalysed by histidinol dehydrogenase: hisD (DR92_2615), hisD (DR92_2906).
(10) L-Histidinal <=> L-Histidine. L-Histidinal + H2O + NAD+ <=> L-Histidine + NADH + H+ (R01163, EC 1.1.1.23). Catalysed by histidinol dehydrogenase: hisD.

[Shikimate pathway, phosphoenolpyruvate + erythrose-4P => chorismate (module M00022, complete in this genome)]
(1) Phosphoenolpyruvate + D-Erythrose 4-phosphate <=> 2-Dehydro-3-deoxy-D-arabino-heptonate 7-phosphate. Phosphoenolpyruvate + D-Erythrose 4-phosphate + H2O <=> 2-Dehydro-3-deoxy-D-arabino-heptonate 7-phosphate + Orthophosphate (R01826, EC 2.5.1.54). Catalysed by 3-deoxy-7-phosphoheptulonate synthase: DR92_1588.
(2) 2-Dehydro-3-deoxy-D-arabino-heptonate 7-phosphate <=> 3-Dehydroquinate. 2-Dehydro-3-deoxy-D-arabino-heptonate 7-phosphate <=> 3-Dehydroquinate + Orthophosphate (R03083, EC 4.2.3.4). Catalysed by 3-dehydroquinate synthase: aroB (DR92_451).
(3) 3-Dehydroquinate <=> 3-Dehydroshikimate. 3-Dehydroquinate <=> 3-Dehydroshikimate + H2O (R03084, EC 4.2.1.10). Catalysed by 3-dehydroquinate dehydratase II: aroQ (DR92_1781).
(4) 3-Dehydroshikimate <=> Shikimate. Shikimate + NADP+ <=> 3-Dehydroshikimate + NADPH + H+ (R02413, EC 1.1.1.25). Catalysed by shikimate dehydrogenase: aroE (DR92_388).
(5) Shikimate <=> Shikimate 3-phosphate. ATP + Shikimate <=> ADP + Shikimate 3-phosphate (R02412, EC 2.7.1.71). Catalysed by shikimate kinase: DR92_450.
(6) Shikimate 3-phosphate <=> 5-O-(1-Carboxyvinyl)-3-phosphoshikimate. Phosphoenolpyruvate + Shikimate 3-phosphate <=> Orthophosphate + 5-O-(1-Carboxyvinyl)-3-phosphoshikimate (R03460, EC 2.5.1.19). Catalysed by 3-phosphoshikimate 1-carboxyvinyltransferase: aroA (DR92_219).
(7) 5-O-(1-Carboxyvinyl)-3-phosphoshikimate <=> Chorismate. 5-O-(1-Carboxyvinyl)-3-phosphoshikimate <=> Chorismate + Orthophosphate (R01714, EC 4.2.3.5). Catalysed by chorismate synthase: aroC (DR92_2402).

[Tryptophan biosynthesis, chorismate => tryptophan (module M00023, complete in this genome)]
(1) Chorismate <=> Anthranilate. Chorismate + Ammonia <=> Anthranilate + Pyruvate + H2O (R00985, EC 4.1.3.27). Catalysed by anthranilate synthase: DR92_1081. Alternatively: Chorismate + L-Glutamine <=> Anthranilate + Pyruvate + L-Glutamate (R00986, EC 4.1.3.27). Catalysed by anthranilate synthase: DR92_1081.
(2) Anthranilate <=> N-(5-Phospho-D-ribosyl)anthranilate. N-(5-Phospho-D-ribosyl)anthranilate + Diphosphate <=> Anthranilate + 5-Phospho-alpha-D-ribose 1-diphosphate (R01073, EC 2.4.2.18). Catalysed by anthranilate phosphoribosyltransferase: trpD (DR92_1541).
(3) N-(5-Phospho-D-ribosyl)anthranilate <=> 1-(2-Carboxyphenylamino)-1-deoxy-D-ribulose 5-phosphate (R03509, EC 5.3.1.24). Catalysed by phosphoribosylanthranilate isomerase: DR92_347.
(4) 1-(2-Carboxyphenylamino)-1-deoxy-D-ribulose 5-phosphate <=> Indoleglycerol phosphate. 1-(2-Carboxyphenylamino)-1-deoxy-D-ribulose 5-phosphate <=> Indoleglycerol phosphate + CO2 + H2O (R03508, EC 4.1.1.48). Catalysed by indole-3-glycerol phosphate synthase: DR92_1540.
(5) Indoleglycerol phosphate <=> L-Tryptophan. L-Serine + Indoleglycerol phosphate <=> L-Tryptophan + D-Glyceraldehyde 3-phosphate + H2O (R02722, EC 4.2.1.20). Catalysed by tryptophan synthase alpha chain: trpA (DR92_350); tryptophan synthase beta chain: trpB (DR92_348).

[Glyoxylate cycle (module M00012, complete in this genome)]
(1) Acetyl-CoA + Oxaloacetate <=> Citrate. Citrate + CoA <=> Acetyl-CoA + H2O + Oxaloacetate (R00351, EC 2.3.3.1). Catalysed by citrate synthase: gltA (DR92_1534), DR92_1595, DR92_1596.
(2) Citrate <=> cis-Aconitate. Citrate <=> cis-Aconitate + H2O (R01325, EC 4.2.1.3). Catalysed by aconitate hydratase: acnA (DR92_142).
(3) cis-Aconitate <=> Isocitrate. Isocitrate <=> cis-Aconitate + H2O (R01900, EC 4.2.1.3). Catalysed by aconitate hydratase: acnA.
(4) Isocitrate <=> Glyoxylate. Isocitrate <=> Succinate + Glyoxylate (R00479, EC 4.1.3.1). Catalysed by isocitrate/methylisocitrate lyase: aceA (DR92_4328).
(5) Acetyl-CoA + Glyoxylate <=> (S)-Malate. (S)-Malate + CoA <=> Acetyl-CoA + H2O + Glyoxylate (R00472, EC 2.3.3.9). Catalysed by malate synthase: glcB (DR92_824).
(6) (S)-Malate <=> Oxaloacetate. (S)-Malate + NAD+ <=> Oxaloacetate + NADH + H+ (R00342, EC 1.1.1.37). Catalysed by malate dehydrogenase: mdh (DR92_471).

[Threonine biosynthesis, aspartate => homoserine => threonine (module M00018, complete in this genome)]
(1) L-Aspartate <=> 4-Phospho-L-aspartate. ATP + L-Aspartate <=> ADP + 4-Phospho-L-aspartate (R00480, EC 2.7.2.4). Catalysed by aspartate kinase: DR92_577.
(2) 4-Phospho-L-aspartate <=> L-Aspartate 4-semialdehyde. L-Aspartate 4-semialdehyde + Orthophosphate + NADP+ <=> 4-Phospho-L-aspartate + NADPH + H+ (R02291, EC 1.2.1.11). Catalysed by aspartate-semialdehyde dehydrogenase: asd (DR92_3198).
(3) L-Aspartate 4-semialdehyde <=> L-Homoserine. L-Homoserine + NAD+ <=> L-Aspartate 4-semialdehyde + NADH + H+ (R01773, EC 1.1.1.3). Catalysed by homoserine dehydrogenase: DR92_1407. Alternatively: L-Homoserine + NADP+ <=> L-Aspartate 4-semialdehyde + NADPH + H+ (R01775, EC 1.1.1.3). Catalysed by homoserine dehydrogenase: DR92_1407.
(4) L-Homoserine <=> O-Phospho-L-homoserine. ATP + L-Homoserine <=> ADP + O-Phospho-L-homoserine (R01771, EC 2.7.1.39). Catalysed by homoserine kinase type II: thrB (DR92_2350).
(5) O-Phospho-L-homoserine <=> L-Threonine. O-Phospho-L-homoserine + H2O <=> L-Threonine + Orthophosphate (R01466, EC 4.2.3.1). Catalysed by threonine synthase: DR92_2275, thrC (DR92_2342).

[Leucine biosynthesis, 2-oxoisovalerate => 2-oxoisocaproate (module M00432, complete in this genome)]
(1) 3-Methyl-2-oxobutanoic acid + Acetyl-CoA <=> alpha-Isopropylmalate. alpha-Isopropylmalate + CoA <=> Acetyl-CoA + 3-Methyl-2-oxobutanoic acid + H2O (R01213, EC 2.3.3.13). Catalysed by 2-isopropylmalate synthase: leuA (DR92_1083), DR92_2086.
(2) alpha-Isopropylmalate <=> (2R,3S)-3-Isopropylmalate. alpha-Isopropylmalate <=> 2-Isopropylmaleate + H2O (R03968, EC 4.2.1.33). Catalysed by 3-isopropylmalate/(R)-2-methylmalate dehydratase large subunit: leuC (DR92_488); 3-isopropylmalate/(R)-2-methylmalate dehydratase small subunit: leuD (DR92_3191). Then: (2R,3S)-3-Isopropylmalate <=> 2-Isopropylmaleate + H2O (R04001, EC 4.2.1.33). Catalysed by 3-isopropylmalate/(R)-2-methylmalate dehydratase large subunit: leuC; 3-isopropylmalate/(R)-2-methylmalate dehydratase small subunit: leuD.
(3) (2R,3S)-3-Isopropylmalate => 4-Methyl-2-oxopentanoate. (2R,3S)-3-Isopropylmalate + NAD+ <=> (2S)-2-Isopropyl-3-oxosuccinate + NADH + H+ (R04426, EC 1.1.1.85). Catalysed by 3-isopropylmalate dehydrogenase: leuB (DR92_3201). Then: 4-Methyl-2-oxopentanoate + CO2 <=> (2S)-2-Isopropyl-3-oxosuccinate (R01652). Non-enzymatic.

[dTDP-L-Rha biosynthesis, Glc-1P => dTDP-L-Rha (module M00793, complete in this genome)]
(1) D-Glucose 1-phosphate <=> dTDP-glucose. dTTP + D-Glucose 1-phosphate <=> Diphosphate + dTDP-glucose (R02328, EC 2.7.7.24). Catalysed by glucose-1-phosphate thymidylyltransferase: rfbA (DR92_2204).
(2) dTDP-glucose <=> dTDP-4-oxo-6-deoxy-D-glucose. dTDP-glucose <=> dTDP-4-oxo-6-deoxy-D-glucose + H2O (R06513, EC 4.2.1.46). Catalysed by dTDP-glucose 4,6-dehydratase: rfbB (DR92_2202), DR92_3537.
(3) dTDP-4-oxo-6-deoxy-D-glucose <=> dTDP-4-dehydro-beta-L-rhamnose (R06514, EC 5.1.3.13). Catalysed by dTDP-4-dehydrorhamnose 3,5-epimerase: DR92_1719, rfbC (DR92_2203), rfbC (DR92_3099).
(4) dTDP-4-dehydro-beta-L-rhamnose <=> dTDP-L-rhamnose. dTDP-L-rhamnose + NADP+ <=> dTDP-4-dehydro-beta-L-rhamnose + NADPH + H+ (R02777, EC 1.1.1.133). Catalysed by dTDP-4-dehydrorhamnose reductase: rfbD (DR92_2201).

[Aerobactin biosynthesis, lysine => aerobactin (module M00918, complete in this genome)]
(1) L-Lysine <=> N6-Hydroxy-L-lysine. L-Lysine + Oxygen + NADPH + H+ <=> N6-Hydroxy-L-lysine + NADP+ + H2O (R00448, EC 1.14.13.59). Catalysed by lysine N6-hydroxylase: iucD (DR92_3235).
(2) N6-Hydroxy-L-lysine <=> N6-Acetyl-N6-hydroxy-L-lysine. Acetyl-CoA + N6-Hydroxy-L-lysine <=> CoA + N6-Acetyl-N6-hydroxy-L-lysine (R03168, EC 2.3.1.102). Catalysed by acetyl CoA:N6-hydroxylysine acetyl transferase: DR92_3233.
(3) N6-Acetyl-N6-hydroxy-L-lysine + Citrate <=> N2-Citryl-N6-acetyl-N6-hydroxy-L-lysine. Citrate + N6-Acetyl-N6-hydroxy-L-lysine + ATP <=> N2-Citryl-N6-acetyl-N6-hydroxy-L-lysine + AMP + Diphosphate (R10090, EC 6.3.2.38). Catalysed by N2-citryl-N6-acetyl-N6-hydroxylysine synthase: DR92_3232.
(4) N2-Citryl-N6-acetyl-N6-hydroxy-L-lysine <=> Aerobactin. N2-Citryl-N6-acetyl-N6-hydroxy-L-lysine + N6-Acetyl-N6-hydroxy-L-lysine + ATP <=> Aerobactin + AMP + Diphosphate (R10091, EC 6.3.2.39). Catalysed by aerobactin synthase: DR92_3234.

[Cysteine biosynthesis, serine => cysteine (module M00021, complete in this genome)]
(1) L-Serine <=> O-Acetyl-L-serine. L-Serine + Acetyl-CoA <=> O-Acetyl-L-serine + CoA (R00586, EC 2.3.1.30). Catalysed by serine O-acetyltransferase: cysE (DR92_1416).
(2) O-Acetyl-L-serine + Hydrogen sulfide <=> L-Cysteine. O-Acetyl-L-serine + Hydrogen sulfide <=> L-Cysteine + Acetate (R00897, EC 2.5.1.47). Catalysed by cysteine synthase: DR92_1635, cysK (DR92_556).

[Heme biosynthesis, plants and bacteria, glutamate => heme (module M00121, partly present)]
(1) L-Glutamate <=> L-Glutamyl-tRNA(Glu). tRNA(Glu) + L-Glutamate + ATP <=> L-Glutamyl-tRNA(Glu) + Diphosphate + AMP (R05578, EC 6.1.1.17). Catalysed by glutamyl-tRNA synthetase: gltX (DR92_1535), gltX (DR92_1592).
(2) L-Glutamyl-tRNA(Glu) <=> (S)-4-Amino-5-oxopentanoate. Reaction R04109. No gene is listed for this step.
(3) (S)-4-Amino-5-oxopentanoate <=> 5-Aminolevulinate. 5-Aminolevulinate <=> (S)-4-Amino-5-oxopentanoate (R02272, EC 5.4.3.8). Catalysed by glutamate-1-semialdehyde 2,1-aminomutase: DR92_3102.
(4) 5-Aminolevulinate <=> Porphobilinogen. 2 5-Aminolevulinate <=> Porphobilinogen + 2 H2O (R00036, EC 4.2.1.24). Catalysed by porphobilinogen synthase: hemB (DR92_1991).
(5) Porphobilinogen <=> Hydroxymethylbilane. 4 Porphobilinogen + H2O <=> Hydroxymethylbilane + 4 Ammonia (R00084, EC 2.5.1.61). Catalysed by hydroxymethylbilane synthase: hemC (DR92_517).
(6) Hydroxymethylbilane <=> Uroporphyrinogen III. Hydroxymethylbilane <=> Uroporphyrinogen III + H2O (R03165, EC 4.2.1.75). Catalysed by uroporphyrinogen-III synthase: DR92_518.
(7) Uroporphyrinogen III <=> Coproporphyrinogen III. Uroporphyrinogen III <=> Coproporphyrinogen III + 4 CO2 (R03197, EC 4.1.1.37). Catalysed by uroporphyrinogen decarboxylase: hemE (DR92_391).
(8) Coproporphyrinogen III <=> Protoporphyrinogen IX. Coproporphyrinogen III + Oxygen <=> Protoporphyrinogen IX + 2 CO2 + 2 H2O (R03220, EC 1.3.3.3). Catalysed by coproporphyrinogen III oxidase: DR92_1100. Alternatively: Coproporphyrinogen III + 2 S-Adenosyl-L-methionine <=> Protoporphyrinogen IX + 2 CO2 + 2 L-Methionine + 2 5'-Deoxyadenosine (R06895, EC 1.3.98.3). Catalysed by oxygen-independent coproporphyrinogen III oxidase: hemN (DR92_2110).
(9) Protoporphyrinogen IX => Protoporphyrin. Protoporphyrinogen IX + 3 Acceptor <=> Protoporphyrin + 3 Reduced acceptor (R12605, EC 1.3.99.-). Catalysed by protoporphyrinogen IX oxidase: DR92_392.
(10) Protoporphyrin <=> Heme. Protoporphyrin + Fe2+ <=> Heme + 2 H+ (R00310, EC 4.98.1.1). Catalysed by protoporphyrin/coproporphyrin ferrochelatase: hemH (DR92_3983).

[Riboflavin biosynthesis, plants and bacteria, GTP => riboflavin/FMN/FAD (module M00125, partly present)]
(1) GTP <=> 2,5-Diamino-6-(5-phospho-D-ribosylamino)pyrimidin-4(3H)-one. GTP + 4 H2O <=> Formate + 2,5-Diamino-6-(5-phospho-D-ribosylamino)pyrimidin-4(3H)-one + 2 Orthophosphate (R00425, EC 3.5.4.25). Catalysed by 3,4-dihydroxy 2-butanone 4-phosphate synthase / GTP cyclohydrolase II: ribB (DR92_2401).
(2) 2,5-Diamino-6-(5-phospho-D-ribosylamino)pyrimidin-4(3H)-one <=> 5-Amino-6-(5'-phosphoribosylamino)uracil. 2,5-Diamino-6-(5-phospho-D-ribosylamino)pyrimidin-4(3H)-one + H2O <=> 5-Amino-6-(5'-phosphoribosylamino)uracil + Ammonia (R03459, EC 3.5.4.26). Catalysed by diaminohydroxyphosphoribosylaminopyrimidine deaminase / 5-amino-6-(5-phosphoribosylamino)uracil reductase: ribD (DR92_1983).
(3) 5-Amino-6-(5'-phosphoribosylamino)uracil <=> 5-Amino-6-(5'-phospho-D-ribitylamino)uracil. 5-Amino-6-(5'-phospho-D-ribitylamino)uracil + NADP+ <=> 5-Amino-6-(5'-phosphoribosylamino)uracil + NADPH + H+ (R03458, EC 1.1.1.193). Catalysed by diaminohydroxyphosphoribosylaminopyrimidine deaminase / 5-amino-6-(5-phosphoribosylamino)uracil reductase: ribD.
(4) 5-Amino-6-(5'-phospho-D-ribitylamino)uracil <=> 5-Amino-6-(1-D-ribitylamino)uracil. Reaction R07280. No gene is listed for this step.
(5) New starting compound: D-Ribulose 5-phosphate <=> L-3,4-Dihydroxybutan-2-one 4-phosphate. D-Ribulose 5-phosphate <=> L-3,4-Dihydroxybutan-2-one 4-phosphate + Formate (R07281, EC 4.1.99.12). Catalysed by 3,4-dihydroxy 2-butanone 4-phosphate synthase / GTP cyclohydrolase II: ribB.
(6) 5-Amino-6-(1-D-ribitylamino)uracil + L-3,4-Dihydroxybutan-2-one 4-phosphate <=> 6,7-Dimethyl-8-(D-ribityl)lumazine. 5-Amino-6-(1-D-ribitylamino)uracil + L-3,4-Dihydroxybutan-2-one 4-phosphate <=> 6,7-Dimethyl-8-(D-ribityl)lumazine + 2 H2O + Orthophosphate (R04457, EC 2.5.1.78). Catalysed by 6,7-dimethyl-8-ribityllumazine synthase: ribH (DR92_1981), ribH2 (DR92_2673).
(7) 6,7-Dimethyl-8-(D-ribityl)lumazine <=> Riboflavin. 2 6,7-Dimethyl-8-(D-ribityl)lumazine <=> Riboflavin + 5-Amino-6-(1-D-ribitylamino)uracil (R00066, EC 2.5.1.9). Catalysed by riboflavin synthase: ribE (DR92_1982).
(8) Riboflavin <=> FMN. ATP + Riboflavin <=> ADP + FMN (R00549, EC 2.7.1.26). Catalysed by riboflavin kinase / FMN adenylyltransferase: ribF (DR92_3473).
(9) FMN <=> FAD. ATP + FMN <=> Diphosphate + FAD (R00161, EC 2.7.7.2). Catalysed by riboflavin kinase / FMN adenylyltransferase: ribF.

[Lysine biosynthesis, DAP aminotransferase pathway, aspartate => lysine (module M00527, partly present)]
(1) L-Aspartate <=> 4-Phospho-L-aspartate. Reaction R00480 (DR92_577), as in step 1 of module M00018.
(2) 4-Phospho-L-aspartate <=> L-Aspartate 4-semialdehyde. Reaction R02291 (asd), as in step 2 of module M00018.
(3) L-Aspartate 4-semialdehyde <=> (2S,4S)-4-Hydroxy-2,3,4,5-tetrahydrodipicolinate. L-Aspartate 4-semialdehyde + Pyruvate <=> (2S,4S)-4-Hydroxy-2,3,4,5-tetrahydrodipicolinate + H2O (R10147, EC 4.3.3.7). Catalysed by 4-hydroxy-tetrahydrodipicolinate synthase: dapA (DR92_1704), dapA (DR92_2118), dapA (DR92_2581), DR92_3152, dapA (DR92_3194).
(4) (2S,4S)-4-Hydroxy-2,3,4,5-tetrahydrodipicolinate <=> 2,3,4,5-Tetrahydrodipicolinate. 2,3,4,5-Tetrahydrodipicolinate + NAD+ + H2O <=> (2S,4S)-4-Hydroxy-2,3,4,5-tetrahydrodipicolinate + NADH + H+ (R04198, EC 1.17.1.8). Catalysed by 4-hydroxy-tetrahydrodipicolinate reductase: dapB (DR92_894). Alternatively: 2,3,4,5-Tetrahydrodipicolinate + NADP+ + H2O <=> (2S,4S)-4-Hydroxy-2,3,4,5-tetrahydrodipicolinate + NADPH + H+ (R04199, EC 1.17.1.8). Catalysed by 4-hydroxy-tetrahydrodipicolinate reductase: dapB.
(5) 2,3,4,5-Tetrahydrodipicolinate <=> LL-2,6-Diaminoheptanedioate. Reaction R07613. No gene is listed for this step.
(6) LL-2,6-Diaminoheptanedioate <=> meso-2,6-Diaminoheptanedioate (R02735, EC 5.1.1.7). Catalysed by diaminopimelate epimerase: dapF (DR92_468).
(7) meso-2,6-Diaminoheptanedioate <=> L-Lysine. meso-2,6-Diaminoheptanedioate <=> L-Lysine + CO2 (R00451, EC 4.1.1.20). Catalysed by diaminopimelate decarboxylase: lysA (DR92_539).

[C5 isoprenoid biosynthesis, non-mevalonate pathway (module M00096, partly present)]
(1) D-Glyceraldehyde 3-phosphate + Pyruvate <=> 1-Deoxy-D-xylulose 5-phosphate. Pyruvate + D-Glyceraldehyde 3-phosphate <=> 1-Deoxy-D-xylulose 5-phosphate + CO2 (R05636, EC 2.2.1.7). Catalysed by 1-deoxy-D-xylulose-5-phosphate synthase: dxs (DR92_2394).
(2) 1-Deoxy-D-xylulose 5-phosphate <=> 2-C-Methyl-D-erythritol 4-phosphate. Reaction R05688. No gene is listed for this step.
(3) 2-C-Methyl-D-erythritol 4-phosphate <=> 4-(Cytidine 5'-diphospho)-2-C-methyl-D-erythritol. 2-C-Methyl-D-erythritol 4-phosphate + CTP <=> 4-(Cytidine 5'-diphospho)-2-C-methyl-D-erythritol + Diphosphate (R05633, EC 2.7.7.60). Catalysed by 2-C-methyl-D-erythritol 4-phosphate cytidylyltransferase / 2-C-methyl-D-erythritol 2,4-cyclodiphosphate synthase: ispD (DR92_1561).
(4) 4-(Cytidine 5'-diphospho)-2-C-methyl-D-erythritol <=> 2-Phospho-4-(cytidine 5'-diphospho)-2-C-methyl-D-erythritol. 4-(Cytidine 5'-diphospho)-2-C-methyl-D-erythritol + ATP <=> 2-Phospho-4-(cytidine 5'-diphospho)-2-C-methyl-D-erythritol + ADP (R05634, EC 2.7.1.148). Catalysed by 4-diphosphocytidyl-2-C-methyl-D-erythritol kinase: ispE (DR92_2429).
(5) 2-Phospho-4-(cytidine 5'-diphospho)-2-C-methyl-D-erythritol <=> 2-C-Methyl-D-erythritol 2,4-cyclodiphosphate. 2-Phospho-4-(cytidine 5'-diphospho)-2-C-methyl-D-erythritol <=> 2-C-Methyl-D-erythritol 2,4-cyclodiphosphate + CMP (R05637, EC 4.6.1.12). Catalysed by 2-C-methyl-D-erythritol 4-phosphate cytidylyltransferase / 2-C-methyl-D-erythritol 2,4-cyclodiphosphate synthase: ispD.
(6) 2-C-Methyl-D-erythritol 2,4-cyclodiphosphate <=> 1-Hydroxy-2-methyl-2-butenyl 4-diphosphate. 2-C-Methyl-D-erythritol 2,4-cyclodiphosphate + 2 Reduced ferredoxin <=> 1-Hydroxy-2-methyl-2-butenyl 4-diphosphate + H2O + 2 Oxidized ferredoxin (R08689, EC 1.17.7.1). Catalysed by (E)-4-hydroxy-3-methylbut-2-enyl-diphosphate synthase: ispG (DR92_675). Alternatively: 1-Hydroxy-2-methyl-2-butenyl 4-diphosphate + H2O + Oxidized flavodoxin <=> 2-C-Methyl-D-erythritol 2,4-cyclodiphosphate + Reduced flavodoxin (R10859, EC 1.17.7.3). Catalysed by (E)-4-hydroxy-3-methylbut-2-enyl-diphosphate synthase: ispG.
(7) 1-Hydroxy-2-methyl-2-butenyl 4-diphosphate <=> Isopentenyl diphosphate. 1-Hydroxy-2-methyl-2-butenyl 4-diphosphate + 2 Reduced ferredoxin + 2 H+ <=> Isopentenyl diphosphate + 2 Oxidized ferredoxin + H2O (R05884, EC 1.17.7.4). Catalysed by 4-hydroxy-3-methylbut-2-en-1-yl diphosphate reductase: ispH (DR92_2351).
(8) Isopentenyl diphosphate <=> Dimethylallyl diphosphate. Reaction R01123. No gene is listed for this step.

[Siroheme biosynthesis, glutamyl-tRNA => siroheme (module M00846, partly present)]
(1) L-Glutamyl-tRNA(Glu) <=> (S)-4-Amino-5-oxopentanoate. Reaction R04109. No gene is listed for this step.
(2) (S)-4-Amino-5-oxopentanoate <=> 5-Aminolevulinate. Reaction R02272 (DR92_3102), as in step 3 of module M00121.
(3) 5-Aminolevulinate <=> Porphobilinogen. Reaction R00036 (hemB), as in step 4 of module M00121.
(4) Porphobilinogen <=> Hydroxymethylbilane. Reaction R00084 (hemC), as in step 5 of module M00121.
(5) Hydroxymethylbilane <=> Uroporphyrinogen III. Reaction R03165 (DR92_518), as in step 6 of module M00121.
(6) Uroporphyrinogen III <=> Precorrin 2. 2 S-Adenosyl-L-methionine + Uroporphyrinogen III <=> 2 S-Adenosyl-L-homocysteine + Precorrin 2 (R03194, EC 2.1.1.107). Catalysed by uroporphyrin-III C-methyltransferase / precorrin-2 dehydrogenase / sirohydrochlorin ferrochelatase: cobA (DR92_59); uroporphyrin-III C-methyltransferase: cobA (DR92_1376).
(7) Precorrin 2 <=> Sirohydrochlorin. Precorrin 2 + NAD+ <=> Sirohydrochlorin + NADH + H+ (R03947, EC 1.3.1.76). Catalysed by uroporphyrin-III C-methyltransferase / precorrin-2 dehydrogenase / sirohydrochlorin ferrochelatase: cobA.
(8) Sirohydrochlorin <=> Siroheme. Siroheme + 2 H+ <=> Fe2+ + Sirohydrochlorin (R02864, EC 4.99.1.4). Catalysed by uroporphyrin-III C-methyltransferase / precorrin-2 dehydrogenase / sirohydrochlorin ferrochelatase: cobA.

[Ubiquinone biosynthesis, O2-independent, prokaryotes, chorismate (+ polyprenyl-PP) => ubiquinol (module M00989, partly present)]
(1) Chorismate <=> 4-Hydroxybenzoate. Reaction R01302. No gene is listed for this step.
(2) 4-Hydroxybenzoate + all-trans-Polyprenyl diphosphate <=> 4-Hydroxy-3-polyprenylbenzoate. all-trans-Polyprenyl diphosphate + 4-Hydroxybenzoate <=> 4-Hydroxy-3-polyprenylbenzoate + Diphosphate (R05000, EC 2.5.1.39). Catalysed by 4-hydroxybenzoate polyprenyltransferase: ubiA (DR92_2411).
(3) 4-Hydroxy-3-polyprenylbenzoate <=> 2-Polyprenylphenol. 2-Polyprenylphenol + CO2 <=> 4-Hydroxy-3-polyprenylbenzoate (R04985, EC 4.1.1.98). Catalysed by 4-hydroxy-3-polyprenylbenzoate decarboxylase: ubiD (DR92_3384); flavin prenyltransferase: DR92_3383, DR92_4704.
(4) 2-Polyprenylphenol <=> 2-Polyprenyl-6-hydroxyphenol. 2-Polyprenylphenol + Prephenate + Acceptor <=> 2-Polyprenyl-6-hydroxyphenol + Phenylpyruvate + CO2 + Reduced acceptor (R13439, EC 1.97.1.15). Catalysed by 2-(all-trans-polyprenyl)phenol 6-hydroxylase (prephenate) UbiU: DR92_3386; 2-(all-trans-polyprenyl)phenol 6-hydroxylase (prephenate) UbiV: DR92_3387.
